Macromolecule biosynthesis in Listeria monocytogenes (part 40 of 76)
Subsystem of Listeria_monocytogenes_FSL_J1-194_SEED_model (yw595/SEED), a genome-scale metabolic model of Listeria monocytogenes. It holds 3 reactions and 139 genes.

reaction | equation | compartment | EC | gene rule | PMID
(continued) peg.3530 and peg.2913 and peg.2924 and peg.2923 and peg.2825 and peg.1918 and peg.1494 and peg.2384 and peg.1032 and peg.1468 and peg.2952 and peg.1636 and peg.1630 and peg.2919 and peg.1375 and peg.2901 and peg.1031 and peg.1551 and peg.1749 and peg.3412 and peg.2907 and peg.1829 and peg.1440 and peg.3194 and peg.2922 and peg.2889 and peg.3544 and peg.1821 and peg.1780 and peg.3063 and peg.2902 and peg.2926 and peg.1174 and peg.1362 and peg.3259 and peg.3261 and peg.2842 and peg.2918 and peg.2917 and peg.2075 and peg.2953 and peg.3360 and peg.2921 and peg.2890 and peg.1795 and peg.2911 and peg.2916 and peg.1748 and peg.2908 and peg.1420 and peg.1441 and peg.1482 and peg.1750 and peg.1194 and peg.2920 and peg.2927 and peg.1387 and peg.1360 and peg.1549 and peg.3267 and peg.3545 and peg.1783 and peg.2928 and peg.2903 and peg.1202 and peg.2899 and peg.1900 and peg.1466) or (peg.3422 and peg.2910 and peg.2909 and peg.2925 and peg.2915 and peg.3530 and peg.2912 and peg.2924 and peg.2923 and peg.2825 and peg.1918 and peg.1493 and peg.2385 and peg.1032 and peg.1468 and peg.2952 and peg.1635 and peg.1629 and peg.2919 and peg.1375 and peg.2901 and peg.1031 and peg.1551 and peg.1749 and peg.3412 and peg.2907 and peg.1829 and peg.1440 and peg.3194 and peg.2922 and peg.2889 and peg.3544 and peg.1821 and peg.1780 and peg.3063 and peg.2902 and peg.2926 and peg.1173 and peg.1362 and peg.3259 and peg.3261 and peg.3543 and peg.2843 and peg.1779 and peg.2918 and peg.2917 and peg.2075 and peg.2953 and peg.3360 and peg.2921 and peg.2890 and peg.1795 and peg.2911 and peg.2916 and peg.1748 and peg.2908 and peg.1420 and peg.1441 and peg.1482 and peg.1750 and peg.1194 and peg.2920 and peg.2927 and peg.1387 and peg.1360 and peg.1549 and peg.3267 and peg.3545 and peg.1783 and peg.2928 and peg.2903 and peg.1202 and peg.2899 and peg.1900 and peg.1466) or (peg.3422 and peg.2910 and peg.2909 and peg.2925 and peg.2915 and peg.3530 and peg.2913 and peg.2924 and peg.2923 and peg.2825 and peg.1918 and peg.1493 and peg.2385 and peg.1032 and peg.1468 and peg.2952 and peg.1635 and peg.1629 and peg.2919 and peg.1375 and peg.2901 and peg.1031 and peg.1551 and peg.1749 and peg.3412 and peg.2907 and peg.1829 and peg.1440 and peg.3194 and peg.2922 and peg.2889 and peg.3544 and peg.1821 and peg.1780 and peg.3063 and peg.2902 and peg.2926 and peg.1173 and peg.1362 and peg.3259 and peg.3261 and peg.3543 and peg.2843 and peg.1779 and peg.2918 and peg.2917 and peg.2075 and peg.2953 and peg.3360 and peg.2921 and peg.2890 and peg.1795 and peg.2911 and peg.2916 and peg.1748 and peg.2908 and peg.1420 and peg.1441 and peg.1482 and peg.1750 and peg.1194 and peg.2920 and peg.2927 and peg.1387 and peg.1360 and peg.1549 and peg.3267 and peg.3545 and peg.1783 and peg.2928 and peg.2903 and peg.1202 and peg.2899 and peg.1900 and peg.1466) or (peg.3422 and peg.2910 and peg.2909 and peg.2925 and peg.2915 and peg.3530 and peg.2912 and peg.2924 and peg.2923 and peg.2825 and peg.1918 and peg.1494 and peg.2385 and peg.1032 and peg.1468 and peg.2952 and peg.1635 and peg.1629 and peg.2919 and peg.1375 and peg.2901 and peg.1031 and peg.1551 and peg.1749 and peg.3412 and peg.2907 and peg.1829 and peg.1440 and peg.3194 and peg.2922 and peg.2889 and peg.3544 and peg.1821 and peg.1780 and peg.3063 and peg.2902 and peg.2926 and peg.1173 and peg.1362 and peg.3259 and peg.3261 and peg.3543 and peg.2843 and peg.1779 and peg.2918 and peg.2917 and peg.2075 and peg.2953 and peg.3360 and peg.2921 and peg.2890 and peg.1795 and peg.2911 and peg.2916 and peg.1748 and peg.2908 and peg.1420 and peg.1441 and peg.1482 and peg.1750 and peg.1194 and peg.2920 and peg.2927 and peg.1387 and peg.1360 and peg.1549 and peg.3267 and peg.3545 and peg.1783 and peg.2928 and peg.2903 and peg.1202 and peg.2899 and peg.1900 and peg.1466) or (peg.3422 and peg.2910 and peg.2909 and peg.2925 and peg.2915 and peg.3530 and peg.2913 and peg.2924 and peg.2923 and peg.2825 and peg.1918 and peg.1494 and peg.2385 and peg.1032 and peg.1468 and peg.2952 and peg.1635 and peg.1629 and peg.2919 and peg.1375 and peg.2901 and peg.1031 and peg.1551 and peg.1749 and peg.3412 and peg.2907 and peg.1829 and peg.1440 and peg.3194 and peg.2922 and peg.2889 and peg.3544 and peg.1821 and peg.1780 and peg.3063 and peg.2902 and peg.2926 and peg.1173 and peg.1362 and peg.3259 and peg.3261 and peg.3543 and peg.2843 and peg.1779 and peg.2918 and peg.2917 and peg.2075 and peg.2953 and peg.3360 and peg.2921 and peg.2890 and peg.1795 and peg.2911 and peg.2916 and peg.1748 and peg.2908 and peg.1420 and peg.1441 and peg.1482 and peg.1750 and peg.1194 and peg.2920 and peg.2927 and peg.1387 and peg.1360 and peg.1549 and peg.3267 and peg.3545 and peg.1783 and peg.2928 and peg.2903 and peg.1202 and peg.2899 and peg.1900 and peg.1466) or (peg.3422 and peg.2910 and peg.2909 and peg.2925 and peg.2915 and peg.3530 and peg.2912 and peg.2924 and peg.2923 and peg.2825 and peg.1918 and peg.1493 and peg.2384 and peg.1032 and peg.1468 and peg.2952 and peg.1635 and peg.1629 and peg.2919 and peg.1375 and peg.2901 and peg.1031 and peg.1551 and peg.1749 and peg.3412 and peg.2907 and peg.1829 and peg.1440 and peg.3194 and peg.2922 and peg.2889 and peg.3544 and peg.1821 and peg.1780 and peg.3063 and peg.2902 and peg.2926 and peg.1173 and peg.1362 and peg.3259 and peg.3261 and peg.3543 and peg.2843 and peg.1779 and peg.2918 and peg.2917 and peg.2075 and peg.2953 and peg.3360 and peg.2921 and peg.2890 and peg.1795 and peg.2911 and peg.2916 and peg.1748 and peg.2908 and peg.1420 and peg.1441 and peg.1482 and peg.1750 and peg.1194 and peg.2920 and peg.2927 and peg.1387 and peg.1360 and peg.1549 and peg.3267 and peg.3545 and peg.1783 and peg.2928 and peg.2903 and peg.1202 and peg.2899 and peg.1900 and peg.1466) or (peg.3422 and peg.2910 and peg.2909 and peg.2925 and peg.2915 and peg.3530 and peg.2913 and peg.2924 and peg.2923 and peg.2825 and peg.1918 and peg.1493 and peg.2384 and peg.1032 and peg.1468 and peg.2952 and peg.1635 and peg.1629 and peg.2919 and peg.1375 and peg.2901 and peg.1031 and peg.1551 and peg.1749 and peg.3412 and peg.2907 and peg.1829 and peg.1440 and peg.3194 and peg.2922 and peg.2889 and peg.3544 and peg.1821 and peg.1780 and peg.3063 and peg.2902 and peg.2926 and peg.1173 and peg.1362 and peg.3259 and peg.3261 and peg.3543 and peg.2843 and peg.1779 and peg.2918 and peg.2917 and peg.2075 and peg.2953 and peg.3360 and peg.2921 and peg.2890 and peg.1795 and peg.2911 and peg.2916 and peg.1748 and peg.2908 and peg.1420 and peg.1441 and peg.1482 and peg.1750 and peg.1194 and peg.2920 and peg.2927 and peg.1387 and peg.1360 and peg.1549 and peg.3267 and peg.3545 and peg.1783 and peg.2928 and peg.2903 and peg.1202 and peg.2899 and peg.1900 and peg.1466) or (peg.3422 and peg.2910 and peg.2909 and peg.2925 and peg.2915 and peg.3530 and peg.2912 and peg.2924 and peg.2923 and peg.2825 and peg.1918 and peg.1494 and peg.2384 and peg.1032 and peg.1468 and peg.2952 and peg.1635 and peg.1629 and peg.2919 and peg.1375 and peg.2901 and peg.1031 and peg.1551 and peg.1749 and peg.3412 and peg.2907 and peg.1829 and peg.1440 and peg.3194 and peg.2922 and peg.2889 and peg.3544 and peg.1821 and peg.1780 and peg.3063 and peg.2902 and peg.2926 and peg.1173 and peg.1362 and peg.3259 and peg.3261 and peg.3543 and peg.2843 and peg.1779 and peg.2918 and peg.2917 and peg.2075 and peg.2953 and peg.3360 and peg.2921 and peg.2890 and peg.1795 and peg.2911 and peg.2916 and peg.1748 and peg.2908 and peg.1420 and peg.1441 and peg.1482 and peg.1750 and peg.1194 and peg.2920 and peg.2927 and peg.1387 and peg.1360 and peg.1549 and peg.3267 and peg.3545 and peg.1783 and peg.2928 and peg.2903 and peg.1202 and peg.2899 and peg.1900 and peg.1466) or (peg.3422 and peg.2910 and peg.2909 and peg.2925 and peg.2915 and peg.3530 and peg.2913 and peg.2924 and peg.2923 and peg.2825 and peg.1918 and peg.1494 and peg.2384 and peg.1032 and peg.1468 and peg.2952 and peg.1635 and peg.1629 and peg.2919 and peg.1375 and peg.2901 and peg.1031 and peg.1551 and peg.1749 and peg.3412 and peg.2907 and peg.1829 and peg.1440 and peg.3194 and peg.2922 and peg.2889 and peg.3544 and peg.1821 and peg.1780 and peg.3063 and peg.2902 and peg.2926 and peg.1173 and peg.1362 and peg.3259 and peg.3261 and peg.3543 and peg.2843 and peg.1779 and peg.2918 and peg.2917 and peg.2075 and peg.2953 and peg.3360 and peg.2921 and peg.2890 and peg.1795 and peg.2911 and peg.2916 and peg.1748 and peg.2908 and peg.1420 and peg.1441 and peg.1482 and peg.1750 and peg.1194 and peg.2920 and peg.2927 and peg.1387 and peg.1360 and peg.1549 and peg.3267 and peg.3545 and peg.1783 and peg.2928 and peg.2903 and peg.1202 and peg.2899 and peg.1900 and peg.1466) or (peg.3422 and peg.2910 and peg.2909 and peg.2925 and peg.2915 and peg.3530 and peg.2912 and peg.2924 and peg.2923 and peg.2825 and peg.1918 and peg.1493 and peg.2385 and peg.1032 and peg.1468 and peg.2952 and peg.1636 and peg.1629 and peg.2919 and peg.1375 and peg.2901 and peg.1031 and peg.1551 and peg.1749 and peg.3412 and peg.2907 and peg.1829 and peg.1440 and peg.3194 and peg.2922 and peg.2889 and peg.3544 and peg.1821 and peg.1780 and peg.3063 and peg.2902 and peg.2926 and peg.1173 and peg.1362 and peg.3259 and peg.3261 and peg.3543 and peg.2843 and peg.1779 and peg.2918 and peg.2917 and peg.2075 and peg.2953 and peg.3360 and peg.2921 and peg.2890 and peg.1795 and peg.2911 and peg.2916 and peg.1748 and peg.2908 and peg.1420 and peg.1441 and peg.1482 and peg.1750 and peg.1194 and peg.2920 and peg.2927 and peg.1387 and peg.1360 and peg.1549 and peg.3267 and peg.3545 and peg.1783 and peg.2928 and peg.2903 and peg.1202 and peg.2899 and peg.1900 and peg.1466) or (peg.3422 and peg.2910 and peg.2909 and peg.2925 and peg.2915 and peg.3530 and peg.2913 and peg.2924 and peg.2923 and peg.2825 and peg.1918 and peg.1493 and peg.2385 and peg.1032 and peg.1468 and peg.2952 and peg.1636 and peg.1629 and peg.2919 and peg.1375 and peg.2901 and peg.1031 and peg.1551 and peg.1749 and peg.3412 and peg.2907 and peg.1829 and peg.1440 and peg.3194 and peg.2922 and peg.2889 and peg.3544 and peg.1821 and peg.1780 and peg.3063 and peg.2902 and peg.2926 and peg.1173 and peg.1362 and peg.3259 and peg.3261 and peg.3543 and peg.2843 and peg.1779 and peg.2918 and peg.2917 and peg.2075 and peg.2953 and peg.3360 and peg.2921 and peg.2890 and peg.1795 and peg.2911 and peg.2916 and peg.1748 and peg.2908 and peg.1420 and peg.1441 and peg.1482 and peg.1750 and peg.1194 and peg.2920 and peg.2927 and peg.1387 and peg.1360 and peg.1549 and peg.3267 and peg.3545 and peg.1783 and peg.2928 and peg.2903 and peg.1202 and peg.2899 and peg.1900 and peg.1466) or (peg.3422 and peg.2910 and peg.2909 and peg.2925 and peg.2915 and peg.3530 and peg.2912 and peg.2924 and peg.2923 and peg.2825 and peg.1918 and peg.1494 and peg.2385 and peg.1032 and peg.1468 and peg.2952 and peg.1636 and peg.1629 and peg.2919 and peg.1375 and peg.2901 and peg.1031 and peg.1551 and peg.1749 and peg.3412 and peg.2907 and peg.1829 and peg.1440 and peg.3194 and peg.2922 and peg.2889 and peg.3544 and peg.1821 and peg.1780 and peg.3063 and peg.2902 and peg.2926 and peg.1173 and peg.1362 and peg.3259 and peg.3261 and peg.3543 and peg.2843 and peg.1779 and peg.2918 and peg.2917 and peg.2075 and peg.2953 and peg.3360 and peg.2921 and peg.2890 and peg.1795 and peg.2911 and peg.2916 and peg.1748 and peg.2908 and peg.1420 and peg.1441 and peg.1482 and peg.1750 and peg.1194 and peg.2920 and peg.2927 and peg.1387 and peg.1360 and peg.1549 and peg.3267 and peg.3545 and peg.1783 and peg.2928 and peg.2903 and peg.1202 and peg.2899 and peg.1900 and peg.1466) or (peg.3422 and peg.2910 and peg.2909 and peg.2925 and peg.2915 and peg.3530 and peg.2913 and peg.2924 and peg.2923 and peg.2825 and peg.1918 and peg.1494 and peg.2385 and peg.1032 and peg.1468 and peg.2952 and peg.1636 and peg.1629 and peg.2919 and peg.1375 and peg.2901 and peg.1031 and peg.1551 and peg.1749 and peg.3412 and peg.2907 and peg.1829 and peg.1440 and peg.3194 and peg.2922 and peg.2889 and peg.3544 and peg.1821 and peg.1780 and peg.3063 and peg.2902 and peg.2926 and peg.1173 and peg.1362 and peg.3259 and peg.3261 and peg.3543 and peg.2843 and peg.1779 and peg.2918 and peg.2917 and peg.2075 and peg.2953 and peg.3360 and peg.2921 and peg.2890 and peg.1795 and peg.2911 and peg.2916 and peg.1748 and peg.2908 and peg.1420 and peg.1441 and peg.1482 and peg.1750 and peg.1194 and peg.2920 and peg.2927 and peg.1387 and peg.1360 and peg.1549 and peg.3267 and peg.3545 and peg.1783 and peg.2928 and peg.2903 and peg.1202 and peg.2899 and peg.1900 and peg.1466) or (peg.3422 and peg.2910 and peg.2909 and peg.2925 and peg.2915 and peg.3530 and peg.2912 and peg.2924 and peg.2923 and peg.2825 and peg.1918 and peg.1493 and peg.2384 and peg.1032 and peg.1468 and peg.2952 and peg.1636 and peg.1629 and peg.2919 and peg.1375 and peg.2901 and peg.1031 and peg.1551 and peg.1749 and peg.3412 and peg.2907 and peg.1829 and peg.1440 and peg.3194 and peg.2922 and peg.2889 and peg.3544 and peg.1821 and peg.1780 and peg.3063 and peg.2902 and peg.2926 and peg.1173 and peg.1362 and peg.3259 and peg.3261 and peg.3543 and peg.2843 and peg.1779 and peg.2918 and peg.2917 and peg.2075 and peg.2953 and peg.3360 and peg.2921 and peg.2890 and peg.1795 and peg.2911 and peg.2916 and peg.1748 and peg.2908 and peg.1420 and peg.1441 and peg.1482 and peg.1750 and peg.1194 and peg.2920 and peg.2927 and peg.1387 and peg.1360 and peg.1549 and peg.3267 and peg.3545 and peg.1783 and peg.2928 and peg.2903 and peg.1202 and peg.2899 and peg.1900 and peg.1466) or (peg.3422 and peg.2910 and peg.2909 and peg.2925 and peg.2915 and peg.3530 and peg.2913 and peg.2924 and peg.2923 and peg.2825 and peg.1918 and peg.1493 and peg.2384 and peg.1032 and peg.1468 and peg.2952 and peg.1636 and peg.1629 and peg.2919 and peg.1375 and peg.2901 and peg.1031 and peg.1551 and peg.1749 and peg.3412 and peg.2907 and peg.1829 and peg.1440 and peg.3194 and peg.2922 and peg.2889 and peg.3544 and peg.1821 and peg.1780 and peg.3063 and peg.2902 and peg.2926 and peg.1173 and peg.1362 and peg.3259 and peg.3261 and peg.3543 and peg.2843 and peg.1779 and peg.2918 and peg.2917 and peg.2075 and peg.2953 and peg.3360 and peg.2921 and peg.2890 and peg.1795 and peg.2911 and peg.2916 and peg.1748 and peg.2908 and peg.1420 and peg.1441 and peg.1482 and peg.1750 and peg.1194 and peg.2920 and peg.2927 and peg.1387 and peg.1360 and peg.1549 and peg.3267 and peg.3545 and peg.1783 and peg.2928 and peg.2903 and peg.1202 and peg.2899 and peg.1900 and peg.1466) or (peg.3422 and peg.2910 and peg.2909 and peg.2925 and peg.2915 and peg.3530 and peg.2912 and peg.2924 and peg.2923 and peg.2825 and peg.1918 and peg.1494 and peg.2384 and peg.1032 and peg.1468 and peg.2952 and peg.1636 and peg.1629 and peg.2919 and peg.1375 and peg.2901 and peg.1031 and peg.1551 and peg.1749 and peg.3412 and peg.2907 and peg.1829 and peg.1440 and peg.3194 and peg.2922 and peg.2889 and peg.3544 and peg.1821 and peg.1780 and peg.3063 and peg.2902 and peg.2926 and peg.1173 and peg.1362 and peg.3259 and peg.3261 and peg.3543 and peg.2843 and peg.1779 and peg.2918 and peg.2917 and peg.2075 and peg.2953 and peg.3360 and peg.2921 and peg.2890 and peg.1795 and peg.2911 and peg.2916 and peg.1748 and peg.2908 and peg.1420 and peg.1441 and peg.1482 and peg.1750 and peg.1194 and peg.2920 and peg.2927 and peg.1387 and peg.1360 and peg.1549 and peg.3267 and peg.3545 and peg.1783 and peg.2928 and peg.2903 and peg.1202 and peg.2899 and peg.1900 and peg.1466) or (peg.3422 and peg.2910 and peg.2909 and peg.2925 and peg.2915 and peg.3530 and peg.2913 and peg.2924 and peg.2923 and peg.2825 and peg.1918 and peg.1494 and peg.2384 and peg.1032 and peg.1468 and peg.2952 and peg.1636 and peg.1629 and peg.2919 and peg.1375 and peg.2901 and peg.1031 and peg.1551 and peg.1749 and peg.3412 and peg.2907 and peg.1829 and peg.1440 and peg.3194 and peg.2922 and peg.2889 and peg.3544 and peg.1821 and peg.1780 and peg.3063 and peg.2902 and peg.2926 and peg.1173 and peg.1362 and peg.3259 and peg.3261 and peg.3543 and peg.2843 and peg.1779 and peg.2918 and peg.2917 and peg.2075 and peg.2953 and peg.3360 and peg.2921 and peg.2890 and peg.1795 and peg.2911 and peg.2916 and peg.1748 and peg.2908 and peg.1420 and peg.1441 and peg.1482 and peg.1750 and peg.1194 and peg.2920 and peg.2927 and peg.1387 and peg.1360 and peg.1549 and peg.3267 and peg.3545 and peg.1783 and peg.2928 and peg.2903 and peg.1202 and peg.2899 and peg.1900 and peg.1466) or (peg.3422 and peg.2910 and peg.2909 and peg.2925 and peg.2915 and peg.3530 and peg.2912 and peg.2924 and peg.2923 and peg.2825 and peg.1918 and peg.1493 and peg.2385 and peg.1032 and peg.1468 and peg.2952 and peg.1635 and peg.1630 and peg.2919 and peg.1375 and peg.2901 and peg.1031 and peg.1551 and peg.1749 and peg.3412 and peg.2907 and peg.1829 and peg.1440 and peg.3194 and peg.2922 and peg.2889 and peg.3544 and peg.1821 and peg.1780 and peg.3063 and peg.2902 and peg.2926 and peg.1173 and peg.1362 and peg.3259 and peg.3261 and peg.3543 and peg.2843 and peg.1779 and peg.2918 and peg.2917 and peg.2075 and peg.2953 and peg.3360 and peg.2921 and peg.2890 and peg.1795 and peg.2911 and peg.2916 and peg.1748 and peg.2908 and peg.1420 and peg.1441 and peg.1482 and peg.1750 and peg.1194 and peg.2920 and peg.2927 and peg.1387 and peg.1360 and peg.1549 and peg.3267 and peg.3545 and peg.1783 and peg.2928 and peg.2903 and peg.1202 and peg.2899 and peg.1900 and peg.1466) or (peg.3422 and peg.2910 and peg.2909 and peg.2925 and peg.2915 and peg.3530 and peg.2913 and peg.2924 and peg.2923 and peg.2825 and peg.1918 and peg.1493 and peg.2385 and peg.1032 and peg.1468 and peg.2952 and peg.1635 and peg.1630 and peg.2919 and peg.1375 and peg.2901 and peg.1031 and peg.1551 and peg.1749 and peg.3412 and peg.2907 and peg.1829 and peg.1440 and peg.3194 and peg.2922 and peg.2889 and peg.3544 and peg.1821 and peg.1780 and peg.3063 and peg.2902 and peg.2926 and peg.1173 and peg.1362 and peg.3259 and peg.3261 and peg.3543 and peg.2843 and peg.1779 and peg.2918 and peg.2917 and peg.2075 and peg.2953 and peg.3360 and peg.2921 and peg.2890 and peg.1795 and peg.2911 and peg.2916 and peg.1748 and peg.2908 and peg.1420 and peg.1441 and peg.1482 and peg.1750 and peg.1194 and peg.2920 and peg.2927 and peg.1387 and peg.1360 and peg.1549 and peg.3267 and peg.3545 and peg.1783 and peg.2928 and peg.2903 and peg.1202 and peg.2899 and peg.1900 and peg.1466) or (peg.3422 and peg.2910 and peg.2909 and peg.2925 and peg.2915 and peg.3530 and peg.2912 and peg.2924 and peg.2923 and peg.2825 and peg.1918 and peg.1494 and peg.2385 and peg.1032 and peg.1468 and peg.2952 and peg.1635 and peg.1630 and peg.2919 and peg.1375 and peg.2901 and peg.1031 and peg.1551 and peg.1749 and peg.3412 and peg.2907 and peg.1829 and peg.1440 and peg.3194 and peg.2922 and peg.2889 and peg.3544 and peg.1821 and peg.1780 and peg.3063 and peg.2902 and peg.2926 and peg.1173 and peg.1362 and peg.3259 and peg.3261 and peg.3543 and peg.2843 and peg.1779 and peg.2918 and peg.2917 and peg.2075 and peg.2953 and peg.3360 and peg.2921 and peg.2890 and peg.1795 and peg.2911 and peg.2916 and peg.1748 and peg.2908 and peg.1420 and peg.1441 and peg.1482 and peg.1750 and peg.1194 and peg.2920 and peg.2927 and peg.1387 and peg.1360 and peg.1549 and peg.3267 and peg.3545 and peg.1783 and peg.2928 and peg.2903 and peg.1202 and peg.2899 and peg.1900 and peg.1466) or (peg.3422 and peg.2910 and peg.2909 and peg.2925 and peg.2915 and peg.3530 and peg.2913 and peg.2924 and peg.2923 and peg.2825 and peg.1918 and peg.1494 and peg.2385 and peg.1032 and peg.1468 and peg.2952 and peg.1635 and peg.1630 and peg.2919 and peg.1375 and peg.2901 and peg.1031 and peg.1551 and peg.1749 and peg.3412 and peg.2907 and peg.1829 and peg.1440 and peg.3194 and peg.2922 and peg.2889 and peg.3544 and peg.1821 and peg.1780 and peg.3063 and peg.2902 and peg.2926 and peg.1173 and peg.1362 and peg.3259 and peg.3261 and peg.3543 and peg.2843 and peg.1779 and peg.2918 and peg.2917 and peg.2075 and peg.2953 and peg.3360 and peg.2921 and peg.2890 and peg.1795 and peg.2911 and peg.2916 and peg.1748 and peg.2908 and peg.1420 and peg.1441 and peg.1482 and peg.1750 and peg.1194 and peg.2920 and peg.2927 and peg.1387 and peg.1360 and peg.1549 and peg.3267 and peg.3545 and peg.1783 and peg.2928 and peg.2903 and peg.1202 and peg.2899 and peg.1900 and peg.1466) or (peg.3422 and peg.2910 and peg.2909 and peg.2925 and peg.2915 and peg.3530 and peg.2912 and peg.2924 and peg.2923 and peg.2825 and peg.1918 and peg.1493 and peg.2384 and peg.1032 and peg.1468 and peg.2952 and peg.1635 and peg.1630 and peg.2919 and peg.1375 and peg.2901 and peg.1031 and peg.1551 and peg.1749 and peg.3412 and peg.2907 and peg.1829 and peg.1440 and peg.3194 and peg.2922 and peg.2889 and peg.3544 and peg.1821 and peg.1780 and peg.3063 and peg.2902 and peg.2926 and peg.1173 and peg.1362 and peg.3259 and peg.3261 and peg.3543 and peg.2843 and peg.1779 and peg.2918 and peg.2917 and peg.2075 and peg.2953 and peg.3360 and peg.2921 and peg.2890 and peg.1795 and peg.2911 and peg.2916 and peg.1748 and peg.2908 and peg.1420 and peg.1441 and peg.1482 and peg.1750 and peg.1194 and peg.2920 and peg.2927 and peg.1387 and peg.1360 and peg.1549 and peg.3267 and peg.3545 and peg.1783 and peg.2928 and peg.2903 and peg.1202 and peg.2899 and peg.1900 and peg.1466) or (peg.3422 and peg.2910 and peg.2909 and peg.2925 and peg.2915 and peg.3530 and peg.2913 and peg.2924 and peg.2923 and peg.2825 and peg.1918 and peg.1493 and peg.2384 and peg.1032 and peg.1468 and peg.2952 and peg.1635 and peg.1630 and peg.2919 and peg.1375 and peg.2901 and peg.1031 and peg.1551 and peg.1749 and peg.3412 and peg.2907 and peg.1829 and peg.1440 and peg.3194 and peg.2922 and peg.2889 and peg.3544 and peg.1821 and peg.1780 and peg.3063 and peg.2902 and peg.2926 and peg.1173 and peg.1362 and peg.3259 and peg.3261 and peg.3543 and peg.2843 and peg.1779 and peg.2918 and peg.2917 and peg.2075 and peg.2953 and peg.3360 and peg.2921 and peg.2890 and peg.1795 and peg.2911 and peg.2916 and peg.1748 and peg.2908 and peg.1420 and peg.1441 and peg.1482 and peg.1750 and peg.1194 and peg.2920 and peg.2927 and peg.1387 and peg.1360 and peg.1549 and peg.3267 and peg.3545 and peg.1783 and peg.2928 and peg.2903 and peg.1202 and peg.2899 and peg.1900 and peg.1466) or (peg.3422 and peg.2910 and peg.2909 and peg.2925 and peg.2915 and peg.3530 and peg.2912 and peg.2924 and peg.2923 and peg.2825 and peg.1918 and peg.1494 and peg.2384 and peg.1032 and peg.1468 and peg.2952 and peg.1635 and peg.1630 and peg.2919 and peg.1375 and peg.2901 and peg.1031 and peg.1551 and peg.1749 and peg.3412 and peg.2907 and peg.1829 and peg.1440 and peg.3194 and peg.2922 and peg.2889 and peg.3544 and peg.1821 and peg.1780 and peg.3063 and peg.2902 and peg.2926 and peg.1173 and peg.1362 and peg.3259 and peg.3261 and peg.3543 and peg.2843 and peg.1779 and peg.2918 and peg.2917 and peg.2075 and peg.2953 and peg.3360 and peg.2921 and peg.2890 and peg.1795 and peg.2911 and peg.2916 and peg.1748 and peg.2908 and peg.1420 and peg.1441 and peg.1482 and peg.1750 and peg.1194 and peg.2920 and peg.2927 and peg.1387 and peg.1360 and peg.1549 and peg.3267 and peg.3545 and peg.1783 and peg.2928 and peg.2903 and peg.1202 and peg.2899 and peg.1900 and peg.1466) or (peg.3422 and peg.2910 and peg.2909 and peg.2925 and peg.2915 and peg.3530 and peg.2913 and peg.2924 and peg.2923 and peg.2825 and peg.1918 and peg.1494 and peg.2384 and peg.1032 and peg.1468 and peg.2952 and peg.1635 and peg.1630 and peg.2919 and peg.1375 and peg.2901 and peg.1031 and peg.1551 and peg.1749 and peg.3412 and peg.2907 and peg.1829 and peg.1440 and peg.3194 and peg.2922 and peg.2889 and peg.3544 and peg.1821 and peg.1780 and peg.3063 and peg.2902 and peg.2926 and peg.1173 and peg.1362 and peg.3259 and peg.3261 and peg.3543 and peg.2843 and peg.1779 and peg.2918 and peg.2917 and peg.2075 and peg.2953 and peg.3360 and peg.2921 and peg.2890 and peg.1795 and peg.2911 and peg.2916 and peg.1748 and peg.2908 and peg.1420 and peg.1441 and peg.1482 and peg.1750 and peg.1194 and peg.2920 and peg.2927 and peg.1387 and peg.1360 and peg.1549 and peg.3267 and peg.3545 and peg.1783 and peg.2928 and peg.2903 and peg.1202 and peg.2899 and peg.1900 and peg.1466) or (peg.3422 and peg.2910 and peg.2909 and peg.2925 and peg.2915 and peg.3530 and peg.2912 and peg.2924 and peg.2923 and peg.2825 and peg.1918 and peg.1493 and peg.2385 and peg.1032 and peg.1468 and peg.2952 and peg.1636 and peg.1630 and peg.2919 and peg.1375 and peg.2901 and peg.1031 and peg.1551 and peg.1749 and peg.3412 and peg.2907 and peg.1829 and peg.1440 and peg.3194 and peg.2922 and peg.2889 and peg.3544 and peg.1821 and peg.1780 and peg.3063 and peg.2902 and peg.2926 and peg.1173 and peg.1362 and peg.3259 and peg.3261 and peg.3543 and peg.2843 and peg.1779 and peg.2918 and peg.2917 and peg.2075 and peg.2953 and peg.3360 and peg.2921 and peg.2890 and peg.1795 and peg.2911 and peg.2916 and peg.1748 and peg.2908 and peg.1420 and peg.1441 and peg.1482 and peg.1750 and peg.1194 and peg.2920 and peg.2927 and peg.1387 and peg.1360 and peg.1549 and peg.3267 and peg.3545 and peg.1783 and peg.2928 and peg.2903 and peg.1202 and peg.2899 and peg.1900 and peg.1466) or (peg.3422 and peg.2910 and peg.2909 and peg.2925 and peg.2915 and peg.3530 and peg.2913 and peg.2924 and peg.2923 and peg.2825 and peg.1918 and peg.1493 and peg.2385 and peg.1032 and peg.1468 and peg.2952 and peg.1636 and peg.1630 and peg.2919 and peg.1375 and peg.2901 and peg.1031 and peg.1551 and peg.1749 and peg.3412 and peg.2907 and peg.1829 and peg.1440 and peg.3194 and peg.2922 and peg.2889 and peg.3544 and peg.1821 and peg.1780 and peg.3063 and peg.2902 and peg.2926 and peg.1173 and peg.1362 and peg.3259 and peg.3261 and peg.3543 and peg.2843 and peg.1779 and peg.2918 and peg.2917 and peg.2075 and peg.2953 and peg.3360 and peg.2921 and peg.2890 and peg.1795 and peg.2911 and peg.2916 and peg.1748 and peg.2908 and peg.1420 and peg.1441 and peg.1482 and peg.1750 and peg.1194 and peg.2920 and peg.2927 and peg.1387 and peg.1360 and peg.1549 and peg.3267 and peg.3545 and peg.1783 and peg.2928 and peg.2903 and peg.1202 and peg.2899 and peg.1900 and peg.1466) or (peg.3422 and peg.2910 and peg.2909 and peg.2925 and peg.2915 and peg.3530 and peg.2912 and peg.2924 and peg.2923 and peg.2825 and peg.1918 and peg.1494 and peg.2385 and peg.1032 and peg.1468 and peg.2952 and peg.1636 and peg.1630 and peg.2919 and peg.1375 and peg.2901 and peg.1031 and peg.1551 and peg.1749 and peg.3412 and peg.2907 and peg.1829 and peg.1440 and peg.3194 and peg.2922 and peg.2889 and peg.3544 and peg.1821 and peg.1780 and peg.3063 and peg.2902 and peg.2926 and peg.1173 and peg.1362 and peg.3259 and peg.3261 and peg.3543 and peg.2843 and peg.1779 and peg.2918 and peg.2917 and peg.2075 and peg.2953 and peg.3360 and peg.2921 and peg.2890 and peg.1795 and peg.2911 and peg.2916 and peg.1748 and peg.2908 and peg.1420 and peg.1441 and peg.1482 and peg.1750 and peg.1194 and peg.2920 and peg.2927 and peg.1387 and peg.1360 and peg.1549 and peg.3267 and peg.3545 and peg.1783 and peg.2928 and peg.2903 and peg.1202 and peg.2899 and peg.1900 and peg.1466) or (peg.3422 and peg.2910 and peg.2909 and peg.2925 and peg.2915 and peg.3530 and peg.2913 and peg.2924 and peg.2923 and peg.2825 and peg.1918 and peg.1494 and peg.2385 and peg.1032 and peg.1468 and peg.2952 and peg.1636 and peg.1630 and peg.2919 and peg.1375 and peg.2901 and peg.1031 and peg.1551 and peg.1749 and peg.3412 and peg.2907 and peg.1829 and peg.1440 and peg.3194 and peg.2922 and peg.2889 and peg.3544 and peg.1821 and peg.1780 and peg.3063 and peg.2902 and peg.2926 and peg.1173 and peg.1362 and peg.3259 and peg.3261 and peg.3543 and peg.2843 and peg.1779 and peg.2918 and peg.2917 and peg.2075 and peg.2953 and peg.3360 and peg.2921 and peg.2890 and peg.1795 and peg.2911 and peg.2916 and peg.1748 and peg.2908 and peg.1420 and peg.1441 and peg.1482 and peg.1750 and peg.1194 and peg.2920 and peg.2927 and peg.1387 and peg.1360 and peg.1549 and peg.3267 and peg.3545 and peg.1783 and peg.2928 and peg.2903 and peg.1202 and peg.2899 and peg.1900 and peg.1466) or (peg.3422 and peg.2910 and peg.2909 and peg.2925 and peg.2915 and peg.3530 and peg.2912 and peg.2924 and peg.2923 and peg.2825 and peg.1918 and peg.1493 and peg.2384 and peg.1032 and peg.1468 and peg.2952 and peg.1636 and peg.1630 and peg.2919 and peg.1375 and peg.2901 and peg.1031 and peg.1551 and peg.1749 and peg.3412 and peg.2907 and peg.1829 and peg.1440 and peg.3194 and peg.2922 and peg.2889 and peg.3544 and peg.1821 and peg.1780 and peg.3063 and peg.2902 and peg.2926 and peg.1173 and peg.1362 and peg.3259 and peg.3261 and peg.3543 and peg.2843 and peg.1779 and peg.2918 and peg.2917 and peg.2075 and peg.2953 and peg.3360 and peg.2921 and peg.2890 and peg.1795 and peg.2911 and peg.2916 and peg.1748 and peg.2908 and peg.1420 and peg.1441 and peg.1482 and peg.1750 and peg.1194 and peg.2920 and peg.2927 and peg.1387 and peg.1360 and peg.1549 and peg.3267 and peg.3545 and peg.1783 and peg.2928 and peg.2903 and peg.1202 and peg.2899 and peg.1900 and peg.1466) or (peg.3422 and peg.2910 and peg.2909 and peg.2925 and peg.2915 and peg.3530 and peg.2913 and peg.2924 and peg.2923 and peg.2825 and peg.1918 and peg.1493 and peg.2384 and peg.1032 and peg.1468 and peg.2952 and peg.1636 and peg.1630 and peg.2919 and peg.1375 and peg.2901 and peg.1031 and peg.1551 and peg.1749 and peg.3412 and peg.2907 and peg.1829 and peg.1440 and peg.3194 and peg.2922 and peg.2889 and peg.3544 and peg.1821 and peg.1780 and peg.3063 and peg.2902 and peg.2926 and peg.1173 and peg.1362 and peg.3259 and peg.3261 and peg.3543 and peg.2843 and peg.1779 and peg.2918 and peg.2917 and peg.2075 and peg.2953 and peg.3360 and peg.2921 and peg.2890 and peg.1795 and peg.2911 and peg.2916 and peg.1748 and peg.2908 and peg.1420 and peg.1441 and peg.1482 and peg.1750 and peg.1194 and